Organism: Mus musculus
Category: Metabolite Pathway / Metabolic

## Summary
A triglyceride (TG, triacylglycerol, TAG, or triacylglyceride) is an ester derived from glycerol and three fatty acids. Triglycerides are the main constituents of body fat in humans and other animals, as well as vegetable fat. They are also present in the blood to enable the bidirectional transference of adipose fat and blood glucose from the liver, and are a major component of human skin oils (Wikipedia). De novo biosynthesis of triglycerides is also known as the phosphatidic acid pathway, and it is mainly associated with the liver and adipose tissue. All membrane-localized enzymes are coloured dark green in the image. First, dihydroxyacetone phosphate (or glycerone phosphate) from glycolysis is used by the cytosolic enzyme glycerol-3-phosphate dehydrogenase [NAD(+)] to synthesize sn-glycerol 3-phosphate. Second, the mitochondrial outer membrane enzyme glycerol-3-phosphate acyltransferase esterifies an acyl-group to the sn-1 position of sn-glycerol 3-phosphate to form 1-acyl-sn-glycerol 3-phosphate (lysophosphatidic acid or LPA). The next three steps are localized to the endoplasmic reticulum membrane. The enzyme 1-acyl-sn-glycerol-3-phosphate acyltransferase converts LPA into phosphatidic acid (1,2-diacyl-sn-glycerol 3-phosphate) by esterifying an acyl-group to the sn-2 position of the glycerol backbone. Next, magnesium-dependent phosphatidate phosphatase catalyzes the conversion of phosphatidic acid into diacylglycerol. Last, the enzyme diacylglycerol O-acyltransferase synthesizes triacylglycerol from diacylglycerol and a fatty acyl-CoA.

## Proteins
Diacylglycerol O-acyltransferase 1 (Dgat1, Q9Z2A7); Glycerol-3-phosphate acyltransferase 1, mitochondrial (Gpam, Q61586); Phosphatidate phosphatase LPIN1 (Lpin1, Q91ZP3); 1-acyl-sn-glycerol-3-phosphate acyltransferase beta (Agpat2, Q8K3K7); Glycerol-3-phosphate dehydrogenase [NAD(+)], cytoplasmic (Gpd1, P13707)

## Metabolites
Coenzyme A; DG(18:1(11Z)/20:1(11Z)/0:0); Dihydroxyacetone phosphate; Docosanoyl-CoA; Glycerol 3-phosphate; Gondoyl-CoA; Hydrogen Ion; LPA(18:1(11Z)/0:0); NAD; NADH; PA(18:1(11Z)/20:1(11Z)); Phosphate; TG(18:1(11Z)/20:1(11Z)/22:0); Water; cis-Vaccenoyl-CoA

## Reactions
1. NADH + Dihydroxyacetone phosphate + Hydrogen Ion => NAD + Glycerol 3-phosphate; catalysed by Glycerol-3-phosphate dehydrogenase [NAD(+)], cytoplasmic (Gpd1)
2. Glycerol 3-phosphate + cis-Vaccenoyl-CoA => Coenzyme A + LPA(18:1(11Z)/0:0); catalysed by Glycerol-3-phosphate acyltransferase 1, mitochondrial (Gpam)
3. Transport: LPA(18:1(11Z)/0:0) [Mitochondrial Outer Membrane] => LPA(18:1(11Z)/0:0) [Endoplasmic Reticulum Membrane]
4. Gondoyl-CoA + LPA(18:1(11Z)/0:0) => Coenzyme A + PA(18:1(11Z)/20:1(11Z)); catalysed by 1-acyl-sn-glycerol-3-phosphate acyltransferase beta (Agpat2)
5. Water + PA(18:1(11Z)/20:1(11Z)) => DG(18:1(11Z)/20:1(11Z)/0:0) + Phosphate; catalysed by Phosphatidate phosphatase LPIN1 (Lpin1)
6. DG(18:1(11Z)/20:1(11Z)/0:0) + Docosanoyl-CoA => Coenzyme A + TG(18:1(11Z)/20:1(11Z)/22:0); catalysed by Diacylglycerol O-acyltransferase 1 (Dgat1)

## Linked pathways
Glycolysis via Dihydroxyacetone phosphate

## References
PMID 8944226, PMID 3027100, PMID 3755721, PMID 3015943, PMID 11792863, PMID 11138012, PMID 16141072

Pathway: De Novo Triacylglycerol Biosynthesis TG(18:1(11Z)/20:1(11Z)/22:0) (SMP0066244, PW067254)